KBase model GCF_000259275.1: Glycolysis / Gluconeogenesis
Organism: Helicobacter cetorum MIT 99-5656
10 reactions and 11 genes.
The model file names no subsystems; reactions are grouped by the subsystem or pathway that their identifiers have in BiGG, VMH, KEGG or MetaCyc, so a group may be only a fragment of its pathway.

reaction | equation | compartment | EC | gene rule | PMID
rxn00781_c0: D-Glyceraldehyde-3-phosphate:NAD+ oxidoreductase(phosphorylating) | NAD + Phosphate + Glyceraldehyde3-phosphate <=> NADH + H+ + 1,3-Bisphospho-D-glycerate | cytosol | 1.2.1.12, 1.2.1.59 | HCD_RS04325 and HCD_RS05900 | -
rxn01100_c0: ATP:3-phospho-D-glycerate 1-phosphotransferase | ATP + 3-Phosphoglycerate <=> ADP + 1,3-Bisphospho-D-glycerate | cytosol | 2.7.2.3 | HCD_RS04330 | -
rxn00747_c0: D-glyceraldehyde-3-phosphate aldose-ketose-isomerase | Glyceraldehyde3-phosphate <=> Glycerone-phosphate | cytosol | 5.3.1.1 | HCD_RS00305 | -
rxn01169_c0: ATP:beta-D-glucose 6-phosphotransferase | ATP + beta-D-Glucose <=> ADP + H+ + beta-D-Glucose 6-phosphate | cytosol | 2.7.1.1, 2.7.1.2 | HCD_RS08445 | -
rxn02380_c0: beta-D-Glucose 6-phosphate ketol-isomerase | beta-D-Glucose 6-phosphate <=> D-fructose-6-phosphate | cytosol | 5.3.1.9 | HCD_RS08465 | -
rxn01977_c0: alpha-D-Glucose 6-phosphate ketol-isomerase | D-glucose-6-phosphate <=> beta-D-Glucose 6-phosphate | cytosol | 5.1.3.15, 5.3.1.9 | HCD_RS08465 | -
rxn01106_c0: 2-Phospho-D-glycerate 2,3-phosphomutase | 2-Phospho-D-glycerate <=> 3-Phosphoglycerate | cytosol | 5.4.2.1, 5.4.2.11, 5.4.2.12 | HCD_RS06745 | -
rxn00543_c0: Ethanol:NAD+ oxidoreductase | NAD + Ethanol <=> NADH + H+ + Acetaldehyde | cytosol | 1.1.1.1, 1.1.1.71 | HCD_RS04785 and HCD_RS07985 | -
rxn00459_c0: 2-phospho-D-glycerate hydro-lyase (phosphoenolpyruvate-forming) | 2-Phospho-D-glycerate <=> H2O + Phosphoenolpyruvate | cytosol | 4.2.1.11 | HCD_RS03230 | -
rxn00704_c0: alpha-D-Glucose 1-phosphate 1,6-phosphomutase | Glucose-1-phosphate <=> D-glucose-6-phosphate | cytosol | 5.4.2.2, 5.4.2.5 | HCD_RS00490 | -

Genes: HCD_RS04325, HCD_RS05900, HCD_RS08465, HCD_RS00305, HCD_RS08445, HCD_RS04330, HCD_RS06745, HCD_RS04785, HCD_RS07985, HCD_RS03230, HCD_RS00490